KBase model GCF_000237145.1, a genome-scale metabolic model of Actinoplanes sp. SE50/110: subsystems with one or two reactions
The model file names no subsystems; reactions are grouped by the subsystem or pathway that their identifiers have in BiGG, VMH, KEGG or MetaCyc, so a group may be only a fragment of its pathway.

1. Isochorismate pyruvate-hydrolase, EC 3.3.2.1
   H2O + Isochorismate => Pyruvate + 2,3-Dihydroxy-2,3-dihydrobenzoate  (cytosol)
   Genes: ACPL_RS14195
2. isochorismate pyruvate-lyase (salicylate-forming), EC 4.2.99.21
   Isochorismate => Pyruvate + SALC  (cytosol)
   Genes: ACPL_RS23995
Subsystem: Biosynthesis of siderophore group nonribosomal peptides

1. Sulfate adenyltransferase
   H2O + ATP + GTP + Sulfate <=> Phosphate + PPi + GDP + H+ + APS  (cytosol)
   Genes: ACPL_RS38050 and ACPL_RS38045
2. O3-acetyl-L-serine:thiosulfate 2-amino-2-carboxyethyltransferase (reducing, L-cysteine-forming), EC 2.5.1.47, 2.5.1.49
   H2S2O3 + O-Acetyl-L-serine + trdrd => Acetate + H+ + Sulfite + L-Cysteine + trdox  (cytosol)
   Genes: ACPL_RS19865 and ACPL_RS01140
Subsystem: Cysteine Metabolism

1. 1,4-dihydroxy-2-naphthoate octaprenyltransferase, EC 2.5.1.74
   1-4-Dihydroxy-2-naphthoate + Farnesylfarnesylgeraniol => CO2 + PPi + 2-Demethylmenaquinol 8  (cytosol)
   Genes: ACPL_RS39355
2. GTP 7,8-8,9-dihydrolase, EC 3.5.4.16
   H2O + GTP => Formate + H+ + 7,8-Dihydroneopterin 3'-triphosphate  (cytosol)
   Genes: ACPL_RS39580
Subsystem: superpathway of chorismate metabolism

1. diphosphate phosphohydrolase, EC 3.6.1.1
   H2O + PPi => 2 Phosphate + H+  (cytosol)
   Genes: ACPL_RS39610
Subsystem: (aminomethyl)phosphonate degradation

1. L-Serine hydro-lyase (adding homocysteine), EC 4.2.1.22
   L-Serine + Homocysteine <=> H2O + Cystathionine  (cytosol)
   Genes: ACPL_RS23035 and ACPL_RS04245
Subsystem: Methionine Metabolism

1. L-gulono-1,4-lactone:oxygen 2-oxidoreductase, EC 1.1.3.8
   O2 + L-Gulonolactone => H2O2 + L-xylo-Hexulonolactone  (cytosol)
   Genes: ACPL_RS01920
2. rxn00449, EC 1.1.3.8
   L-Ascorbate + H+ <=> L-xylo-Hexulonolactone  (cytosol)
   Genes: ACPL_RS01920
Subsystem: Ascorbate and aldarate metabolism

1. D-O-Phosphoserine phosphohydrolase, EC 3.1.3.3
   H2O + D-O-Phosphoserine => Phosphate + D-Serine  (cytosol)
   Genes: ACPL_RS01365
Subsystem: Amino acids and related molecules

1. 1-hydroxy-2-naphthoate,NADH:oxygen oxidoreductase (2-hydroxylating, decarboxylating), EC 1.14.13.1, 1.14.13.135
   NADH + O2 + 2 H+ + 1-Hydroxy-2-naphthoate => H2O + NAD + CO2 + 1,2-Naphthalenediol  (cytosol)
   Genes: ACPL_RS36225 and ACPL_RS32350 and ACPL_RS21470
Subsystem: Polycyclic aromatic hydrocarbon degradation

1. H2Ot5
   H2O [cytosol] => H2O [extracellular space]
2. L-lysine transport out via proton antiport reversible
   L-Lysine [cytosol] + H+ [extracellular space] <=> L-Lysine [extracellular space] + H+ [cytosol]
   Genes: ACPL_RS37305
Subsystem: Transport, Vacuolar

1. dihydroorotic acid (menaquinone-8), EC 1.3.3.1
   S-Dihydroorotate + Menaquinone 8 => Orotate + Menaquinol 8  (cytosol)
   Genes: ACPL_RS31510
Subsystem: Purine and Pyrimidine Biosynthesis

1. (5-Glutamyl)-peptide:amino-acid 5-glutamyltransferase, EC 2.3.2.2
   L-Glutamate + L-3-Cyanoalanine <=> H2O + gamma-Glutamyl-beta-cyanoalanine  (cytosol)
   Genes: ACPL_RS32320 and ACPL_RS03135
Subsystem: Cyanoamino acid metabolism

1. Precorrin 3A + Oxygen <=> Precorrin 3B
   0.5 O2 + H+ + Precorrin 3A <=> Precorrin 3B  (cytosol)
   Genes: ACPL_RS33645
Subsystem: Vitamin B12 metabolism

1. glycerol transport in/out via diffusion reversible
   Glycerol [cytosol] <=> Glycerol [extracellular space]
   Genes: ACPL_RS27310
Subsystem: glycerol degradation I

1. FMNH2:NAD+ oxidoreductase, EC 1.5.1.-, 1.5.1.29, 1.5.1.39
   NADH + FMN + 2 H+ => NAD + FMNH2  (cytosol)
   Genes: ACPL_RS33135 and ACPL_RS14250
Subsystem: Butirosin and neomycin biosynthesis

1. trans-hexaprenyltranstransferase, EC 2.5.1.-, 2.5.1.30
   Isopentenyldiphosphate + all-trans-Hexaprenyl diphosphate => PPi + H+ + all-trans-Heptaprenyl diphosphate  (cytosol)
   Genes: ACPL_RS00725 or ACPL_RS01755
Subsystem: Teichoic acid biosynthesis

1. acyl-CoA:sn-glycerol-3-phosphate 1-O-acyltransferase, EC 2.3.1.15
   Glycerol-3-phosphate + strcoa => CoA + 1-octadecanoyl-sn-glycerol 3-phosphate  (cytosol)
   Genes: ACPL_RS35725
Subsystem: superpathway of phospholipid biosynthesis I (bacteria)

1. Undecaprenyl-diphospho-N-acetylmuramoyl-(N-acetylglucosamine)-, EC 6.3.1.2
   ATP + NH3 + Undecaprenyl-diphospho-N-acetylmuramoyl-(N-acetylglucosamine)-L-alanyl-D-glutamyl-L-lysyl-D-alanyl-D-alanine => ADP + Phosphate + H+ + Undecaprenyl-diphospho-N-acetylmuramoyl-(N-acetylglucosamine)-L-alanyl-D-glutaminyl-L-lysyl-D-alanyl-D-alanine  (cytosol)
   Genes: ACPL_RS07295 and ACPL_RS07370
Subsystem: Peptidoglycan Metabolism

1. ATP:lipoate adenylyltransferase, EC 2.7.7.63
   ATP + Lipoate <=> PPi + Lipoyl-AMP  (cytosol)
   Genes: ACPL_RS23530
Subsystem: Lipoic acid metabolism

1. Superoxide:superoxide oxidoreductase, EC 1.15.1.1
   2 H+ + 2 O2- => O2 + H2O2  (cytosol)
   Genes: ACPL_RS00860
Subsystem: superoxide radicals degradation

1. fumarate reductase, EC 1.3.99.1
   Fumarate + Menaquinol 8 <=> Succinate + Menaquinone 8  (cytosol)
   Genes: (ACPL_RS27270 and ACPL_RS08075 and ACPL_RS37410) or (ACPL_RS08070 and ACPL_RS08075 and ACPL_RS27270 and ACPL_RS37415 and ACPL_RS37410)
2. fumarate reductase, EC 1.3.99.1
   Fumarate + 2-Demethylmenaquinol 8 <=> Succinate + 2-Demethylmenaquinone 8  (cytosol)
   Genes: (ACPL_RS27270 and ACPL_RS08075 and ACPL_RS37410) or (ACPL_RS08070 and ACPL_RS08075 and ACPL_RS27270 and ACPL_RS37415 and ACPL_RS37410)
Subsystem: Citric Acid Cycle

1. salicylate,NADH:oxygen oxidoreductase (1-hydroxylating, decarboxylating), EC 1.14.13.1
   NADH + O2 + 2 H+ + SALC => H2O + NAD + CO2 + Catechol  (cytosol)
   Genes: ACPL_RS36225 and ACPL_RS32350 and ACPL_RS21470
Subsystem: Dioxin degradation

1. NADH dehydrogenase (ubiquinone-8 & 3.5 protons), EC 1.6.5.3
   NADH [cytosol] + 4.5 H+ [cytosol] + Ubiquinone-8 [cytosol] <=> NAD [cytosol] + 3.5 H+ [extracellular space] + Ubiquinol-8 [cytosol]
   Genes: ACPL_RS03180 or (ACPL_RS03170 and ACPL_RS39475 and ACPL_RS01740 and ACPL_RS03195 and ACPL_RS03175 and ACPL_RS03185 and ACPL_RS01685 and ACPL_RS01700 and ACPL_RS03200 and ACPL_RS03145 and ACPL_RS01710 and ACPL_RS38390 and ACPL_RS01715 and ACPL_RS01725 and ACPL_RS01750 and ACPL_RS01735 and ACPL_RS01695 and ACPL_RS03165 and ACPL_RS01705 and ACPL_RS03190 and ACPL_RS01730 and ACPL_RS01720 and ACPL_RS01745 and ACPL_RS01690)
Subsystem: Oxidoreduction of electron transfer metabolites

1. rxn04660, EC 3.5.1.-
   H2O + N2-Acetyl-L-lysine <=> Acetate + L-Lysine  (cytosol)
   Genes: ACPL_RS36605
Subsystem: L-lysine biosynthesis V

1. heptosyltransferase I (LPS core synthesis), EC 2.4.-.-
   3 H+ + kdo2-lipid a + ADP-L-glycero-D-manno-heptose => ADP + heptosyl-kdo2-lipidA  (cytosol)
2. heptosyltransferase II (LPS core synthesis), EC 2.-.-.-
   ADP-L-glycero-D-manno-heptose + heptosyl-kdo2-lipidA <=> ADP + heptosyl-heptosyl-kdo2-lipidA  (cytosol)
   Genes: ACPL_RS12635
Subsystem: Lipid A-core biosynthesis (E. coli K-12)

1. acyl-CoA dehydrogenase (hexadecanoyl-CoA)
   NADH + H+ + (2E)-Hexadecenoyl-CoA => NAD + Palmitoyl-CoA  (cytosol)
   Genes: ACPL_RS22620 and ACPL_RS04370 and ACPL_RS13465
Subsystem: Lipids

1. Phosphoenolpyruvate:glycerone phosphotransferase, EC 2.7.1.121
   Phosphoenolpyruvate + Glycerone <=> Pyruvate + Glycerone-phosphate  (cytosol)
   Genes: ACPL_RS26640 or ACPL_RS26645
Subsystem: glycerol degradation V

1. rxn11040, EC 1.1.1.343, 1.1.1.44
   NAD + 6-Phospho-D-gluconate <=> NADH + CO2 + D-Ribulose5-phosphate  (cytosol)
   Genes: ACPL_RS13710 and ACPL_RS00015
Subsystem: heterolactic fermentation

1. F(1)-ATPase, EC 3.6.3.14, 7.1.2.2
   ADP [cytosol] + Phosphate [cytosol] + 4 H+ [extracellular space] <=> H2O [cytosol] + ATP [cytosol] + 3 H+ [cytosol]
   Genes: ACPL_RS36365 and ACPL_RS36385 and ACPL_RS36390 and ACPL_RS36375 and ACPL_RS36380
Subsystem: ATP biosynthesis

1. 6-phospho-beta-glucosidase
   H2O + Salicin-6P => D-glucose-6-phosphate + Saligenin  (cytosol)
   Genes: ACPL_RS10225 and ACPL_RS26205
Subsystem: Carbohydrates and related molecules

1. S-adenosyl-L-methionine:uroporphyrinogen-III C-methyltransferase, EC 2.1.1.107
   S-Adenosyl-L-methionine + UroporphyrinogenIII <=> S-Adenosyl-homocysteine + H+ + Precorrin 1  (cytosol)
   Genes: ACPL_RS06000 and ACPL_RS38440
2. S-adenosyl-L-methionine:precorrin-1 C-methyltransferase, EC 2.1.1.107
   S-Adenosyl-L-methionine + Precorrin 1 <=> S-Adenosyl-homocysteine + Precorrin 2  (cytosol)
   Genes: ACPL_RS06000 and ACPL_RS38440
Subsystem: adenosylcobalamin biosynthesis II (aerobic)

1. alanine racemase, EC 5.1.1.1
   L-Alanine <=> D-Alanine  (cytosol)
   Genes: ACPL_RS03695
2. D-AlanineD-Alanine ligase (ADP-forming), EC 6.3.2.4
   ATP + 2 D-Alanine => ADP + Phosphate + H+ + Ala-Ala  (cytosol)
Subsystem: D-Alanine metabolism

1. L-lactate reversible transport via proton symport
   H+ [extracellular space] + L-Lactate [extracellular space] <=> H+ [cytosol] + L-Lactate [cytosol]
   Genes: ACPL_RS14360
2. calcium transport in/out via proton antiporter, EC 2.A.19.-.-
   Ca2+ [extracellular space] + H+ [cytosol] => Ca2+ [cytosol] + H+ [extracellular space]
Subsystem: Transport, extracellular

1. Acetoacetate:CoA ligase (AMP-forming), EC 6.2.1.16
   ATP + CoA + Acetoacetate => PPi + AMP + H+ + Acetoacetyl-CoA  (cytosol)
   Genes: ACPL_RS21965 or (ACPL_RS30150 and ACPL_RS19805 and ACPL_RS26730 and ACPL_RS37490 and ACPL_RS29965 and ACPL_RS29610 and ACPL_RS04535 and ACPL_RS25275 and ACPL_RS14985 and ACPL_RS19910 and ACPL_RS30140 and ACPL_RS21965 and ACPL_RS30405 and ACPL_RS27880 and ACPL_RS04530 and ACPL_RS29880 and ACPL_RS04570 and ACPL_RS23200 and ACPL_RS08420 and ACPL_RS09385 and ACPL_RS29605 and ACPL_RS25220 and ACPL_RS19870 and ACPL_RS04585 and ACPL_RS37510 and ACPL_RS14980 and ACPL_RS38470 and ACPL_RS30730)
Subsystem: Butanoate metabolism

1. dihydronicotinamide adenine dinucleotide-coenzyme Q reductase, EC 1.6.5.2, 1.6.5.3, 1.6.5.9
   NADH + H+ + Ubiquinone-8 => NAD + Ubiquinol-8  (cytosol)
   Genes: ACPL_RS04620 and ACPL_RS02400 and ACPL_RS04205 and ACPL_RS26965
2. fumarate reductase complex (i.e. FRD, involved in anaerobic respiration, repressed in aerobic respiration), EC 1.3.5.1, 1.3.99.1
   Succinate + Ubiquinone-8 <=> Fumarate + Ubiquinol-8  (cytosol)
   Genes: (ACPL_RS27270 and ACPL_RS08075 and ACPL_RS37410) or (ACPL_RS08070 and ACPL_RS08075 and ACPL_RS27270 and ACPL_RS37415 and ACPL_RS37410)
Subsystem: aerobic respiration I (cytochrome c)

1. acetyl-CoA:acetoin O-acetyltransferase, EC 2.3.1.190
   NAD + CoA + ACTN <=> NADH + Acetyl-CoA + H+ + Acetaldehyde  (cytosol)
   Genes: ACPL_RS15005
Subsystem: acetoin degradation

1. geranylgeranyl-diphosphate:isopentenyl-diphosphate transtransferase, EC 2.5.1.81
   Isopentenyldiphosphate + Geranylgeranyl diphosphate => PPi + H+ + pendp  (cytosol)
   Genes: ACPL_RS00725 or ACPL_RS01755
Subsystem: ophiobolin F biosynthesis

1. PPTT, EC 2.5.1.-, 2.5.1.33
   Isopentenyldiphosphate + pendp => PPi + H+ + all-trans-Hexaprenyl diphosphate  (cytosol)
   Genes: ACPL_RS00725 or ACPL_RS01755
Subsystem: Quinone Biosynthesis

1. ATP:selenide, water phosphotransferase, EC 2.7.9.3
   H2O + ATP + Selenide <=> Phosphate + AMP + 2 H+ + Selenophosphate  (cytosol)
   Genes: ACPL_RS27945
Subsystem: Selenocompound metabolism

1. trans-2-hexenoyl-CoA  reductase (NAD+), EC 1.3.1.44
   NADH + H+ + (2E)-Hexenoyl-CoA => NAD + Hexanoyl-CoA  (cytosol)
   Genes: ACPL_RS22620 and ACPL_RS04370 and ACPL_RS13465
Subsystem: pyruvate fermentation to hexanol (engineered)

1. pyruvic (cytochrome b1) dehydrogenase, EC 1.2.2.2, 1.2.5.1
   H2O + Pyruvate + Ubiquinone-8 => CO2 + Acetate + Ubiquinol-8  (cytosol)
   Genes: ACPL_RS12865
Subsystem: pyruvate to cytochrome bo oxidase electron transfer

1. acyl-coenzyme A ligase, EC 6.2.1.3
   ATP + CoA + ocdca => PPi + AMP + H+ + strcoa  (cytosol)
   Genes: ACPL_RS30150 and ACPL_RS19805 and ACPL_RS26730 and ACPL_RS37490 and ACPL_RS29965 and ACPL_RS29610 and ACPL_RS04535 and ACPL_RS25275 and ACPL_RS14985 and ACPL_RS19910 and ACPL_RS21965 and ACPL_RS30140 and ACPL_RS30405 and ACPL_RS27880 and ACPL_RS04530 and ACPL_RS29880 and ACPL_RS04570 and ACPL_RS23200 and ACPL_RS08420 and ACPL_RS09385 and ACPL_RS29605 and ACPL_RS25220 and ACPL_RS04585 and ACPL_RS19870 and ACPL_RS14980 and ACPL_RS37510 and ACPL_RS38470 and ACPL_RS30730
2. acyl-coenzyme A ligase, EC 6.2.1.3
   ATP + CoA + Myristic acid => PPi + AMP + H+ + Myristoyl-CoA  (cytosol)
   Genes: ACPL_RS30150 and ACPL_RS19805 and ACPL_RS26730 and ACPL_RS37490 and ACPL_RS29965 and ACPL_RS04535 and ACPL_RS29610 and ACPL_RS25275 and ACPL_RS14985 and ACPL_RS19910 and ACPL_RS21965 and ACPL_RS30140 and ACPL_RS30405 and ACPL_RS27880 and ACPL_RS04530 and ACPL_RS29880 and ACPL_RS04570 and ACPL_RS23200 and ACPL_RS08420 and ACPL_RS09385 and ACPL_RS29605 and ACPL_RS25220 and ACPL_RS19870 and ACPL_RS04585 and ACPL_RS14980 and ACPL_RS37510 and ACPL_RS38470 and ACPL_RS30730
Subsystem: long-chain fatty acid activation

1. 3-Hydroxy-2-methylpropanoate:NAD+ oxidoreductase, EC 1.1.1.31
   NAD + 3-Hydroxyisobutyrate <=> NADH + H+ + 3-Oxo-2-methylpropanoate  (cytosol)
   Genes: ACPL_RS12355 or (ACPL_RS11935 and ACPL_RS34590 and ACPL_RS36330)
Subsystem: Valine, leucine, and isoleucine metabolism

1. 2-oxoglutarate synthase (rev), EC 1.2.7.3
   CO2 + H+ + Succinyl-CoA + Reducedferredoxin <=> CoA + 2-Oxoglutarate + Oxidizedferredoxin  (cytosol)
   Genes: ACPL_RS38395 or ACPL_RS38400
Subsystem: Central Metabolism

1. Succinate:(acceptor) oxidoreductase, EC 1.3.99.1
   Fumarate + FADH2 => FAD + Succinate + H+  (cytosol)
   Genes: ACPL_RS08070 and ACPL_RS08075 and ACPL_RS27270 and ACPL_RS37415 and ACPL_RS37410
Subsystem: Carbon fixation pathways in prokaryotes

1. 2-Oxoglutarate dehydrogenase complex, EC 1.2.1.M9, 1.2.4.2, 1.8.1.4
   NAD + CoA + 2-Oxoglutarate <=> NADH + CO2 + Succinyl-CoA  (cytosol)
   Genes: ACPL_RS36880 or ACPL_RS36880
Subsystem: superpathway of cytosolic glycolysis (plants), pyruvate dehydrogenase and TCA cycle

1. potassium transport out via proton antiport, EC 2.A.37.-.-
   H+ [extracellular space] + K+ [cytosol] <=> H+ [cytosol] + K+ [extracellular space]
   Genes: ACPL_RS34650 and ACPL_RS34645
Subsystem: Channel-type facilitator

1. UDPglucose:D-glucose-6-phosphate 1-alpha-D-glucosyltransferase, EC 2.4.1.15
   UDP-glucose + D-glucose-6-phosphate <=> UDP + Trehalose 6-phosphate  (cytosol)
   Genes: ACPL_RS07860 and ACPL_RS10335 and ACPL_RS06005 and ACPL_RS16425
Subsystem: trehalose biosynthesis I

1. rxn03931, EC 3.7.1.-
   H2O + DKDI => H+ + DKH  (cytosol)
   Genes: ACPL_RS13990
Subsystem: Inositol Metabolism

1. adenylate kinase (Inorganic triphosphate)
   AMP + Triphosphate <=> ADP + PPi  (cytosol)
   Genes: ACPL_RS03495 and ACPL_RS31045
Subsystem: Nucleotide Metabolism

1. arsenite transporter via uniport
   Arsenite [cytosol] <=> Arsenite [extracellular space]
   Genes: ACPL_RS09435
Subsystem: arsenic detoxification (mammals)

1. 4-Nitrophenyl phosphate phosphohydrolase, EC 3.1.3.1, 3.1.3.2, 3.1.3.41
   H2O + 4-Nitrophenyl phosphate => Phosphate + PNP  (cytosol)
   Genes: ACPL_RS33475 and ACPL_RS23195 and ACPL_RS33480
Subsystem: Aminobenzoate degradation

1. (S)-dihydroorotate:quinone oxidoreductase, EC 1.3.3.1, 1.3.5.2
   S-Dihydroorotate + Ubiquinone-8 => Orotate + Ubiquinol-8  (cytosol)
   Genes: ACPL_RS31510
Subsystem: superpathway of histidine, purine, and pyrimidine biosynthesis

1. Ferredoxin:NADP+ oxidoreductase, EC 1.18.1.2
   NADP + H+ + Reducedferredoxin <=> NADPH + Oxidizedferredoxin  (cytosol)
   Genes: ACPL_RS22545
Subsystem: Respiration

1. ATP:Sedoheptulose 7-phosphate 1-phosphotransferase, EC 2.7.1.11
   ATP + Sedoheptulose7-phosphate <=> ADP + H+ + Sedoheptulose 1,7-bisphosphate  (cytosol)
   Genes: ACPL_RS07900
Subsystem: sedoheptulose bisphosphate bypass

1. S-adenosyl-L-methionine:(E)-prop-1-ene-1,2,3-tricarboxylate 2'-O-methyltransferase, EC 2.1.1.144
   S-Adenosyl-L-methionine + trans-Aconitate <=> S-Adenosyl-homocysteine + (E)-3-(Methoxycarbonyl)pent-2-enedioate  (cytosol)
   Genes: ACPL_RS31930
Subsystem: Alternate Carbon

1. D-glucose-6-phosphate:NADP+ 1-oxidoreductase, EC 1.1.1.363, 1.1.1.49
   NADP + D-glucose-6-phosphate <=> NADPH + H+ + 6-phospho-D-glucono-1-5-lactone  (cytosol)
   Genes: ACPL_RS27875 and ACPL_RS08780 and ACPL_RS24765
Subsystem: pentose phosphate pathway (oxidative branch) I

1. fatty-acid--CoA ligase (octadecenoate)
   ATP + CoA + octadecenoate => PPi + AMP + Octadecenoyl-CoA  (cytosol)
   Genes: ACPL_RS30150 and ACPL_RS19805 and ACPL_RS26730 and ACPL_RS37490 and ACPL_RS29965 and ACPL_RS04535 and ACPL_RS29610 and ACPL_RS25275 and ACPL_RS14985 and ACPL_RS19910 and ACPL_RS21965 and ACPL_RS30140 and ACPL_RS30405 and ACPL_RS27880 and ACPL_RS04530 and ACPL_RS29880 and ACPL_RS04570 and ACPL_RS23200 and ACPL_RS08420 and ACPL_RS09385 and ACPL_RS29605 and ACPL_RS25220 and ACPL_RS04585 and ACPL_RS19870 and ACPL_RS14980 and ACPL_RS37510 and ACPL_RS38470 and ACPL_RS30730
Subsystem: Fatty acid activation

1. propanal:NAD+ oxidoreductase (CoA-acylating), EC 1.2.1.-, 1.2.1.87
   NAD + CoA + Propanal <=> NADH + H+ + Propionyl-CoA  (cytosol)
   Genes: ACPL_RS41340
Subsystem: Xylene degradation

1. b-ketoacyl synthetase (n-C18:1)
   15 NADPH + Acetyl-CoA + 22 H+ + 8 Malonyl-CoA => 7 H2O + 15 NADP + 9 CoA + 8 CO2 + octadecenoate  (cytosol)
Subsystem: Fatty acid synthesis

1. L-Aspartate-4-semialdehyde hydro-lyase (adding pyruvate and cyclizing), EC 4.2.1.52
   Pyruvate + L-Aspartate4-semialdehyde => 2 H2O + H+ + Dihydrodipicolinate  (cytosol)
Subsystem: L-lysine biosynthesis I

1. D-arabinose aldose-ketose-isomerase, EC 5.3.1.3
   D-Ribulose => D-Arabinose  (cytosol)
Subsystem: D-arabinose degradation II